Pathway: Fatty acid metabolism - Sphingosinicella sp. BN140058
KEGG pathway sphs01212
Organism: Sphingosinicella sp. BN140058 (Prokaryotes > Bacteria > Alphaproteobacteria > Sphingosinicella)
Genes are placed on KEGG's reference pathway by orthology. The organism may not use every step.
Only part of this genome's gene assignments is listed here.
Class: Pathway map

[Fatty acid biosynthesis, elongation (module M00083, complete in this genome)]
1) Acetyl-[acyl-carrier protein] + Malonyl-[acyl-carrier protein] => Acetoacetyl-[acp]. Acetyl-[acyl-carrier protein] + Malonyl-[acyl-carrier protein] <=> Acetoacetyl-[acp] + CO2 + Acyl-carrier protein (R04355, EC 2.3.1.179). Catalysed by 3-oxoacyl-[acyl-carrier-protein] synthase II: fabF (ETR14_25360).
2) Acetoacetyl-[acp] => (3R)-3-Hydroxybutanoyl-[acyl-carrier protein]. (3R)-3-Hydroxybutanoyl-[acyl-carrier protein] + NADP+ <=> Acetoacetyl-[acp] + NADPH + H+ (R04533, EC 1.1.1.100). Catalysed by 3-oxoacyl-[acyl-carrier protein] reductase: ETR14_08300, ETR14_14870, ETR14_19555, fabG (ETR14_25370).
3) (3R)-3-Hydroxybutanoyl-[acyl-carrier protein] => But-2-enoyl-[acyl-carrier protein]. (3R)-3-Hydroxybutanoyl-[acyl-carrier protein] <=> But-2-enoyl-[acyl-carrier protein] + H2O (R04428, EC 4.2.1.59). Catalysed by 3-hydroxyacyl-[acyl-carrier-protein] dehydratase: fabZ (ETR14_24730).
4) But-2-enoyl-[acyl-carrier protein] => Butyryl-[acp]. Butyryl-[acp] + NAD+ <=> But-2-enoyl-[acyl-carrier protein] + NADH + H+ (R04429, EC 1.3.1.9). Catalysed by enoyl-[acyl-carrier protein] reductase I: fabI (ETR14_06700); enoyl-[acyl-carrier protein] reductase II: ETR14_03395. Alternatively: Butyryl-[acp] + NADP+ <=> But-2-enoyl-[acyl-carrier protein] + NADPH + H+ (R04430, EC 1.3.1.10). Catalysed by enoyl-[acyl-carrier protein] reductase I: fabI.
5) Butyryl-[acp] + Malonyl-[acyl-carrier protein] => 3-Oxohexanoyl-[acp]. Butyryl-[acp] + Malonyl-[acyl-carrier protein] <=> 3-Oxohexanoyl-[acp] + CO2 + Acyl-carrier protein (R04952, EC 2.3.1.179). Catalysed by 3-oxoacyl-[acyl-carrier-protein] synthase II: fabF.
6) 3-Oxohexanoyl-[acp] => (3R)-3-Hydroxyhexanoyl-[acyl-carrier protein]. (3R)-3-Hydroxyhexanoyl-[acyl-carrier protein] + NADP+ <=> 3-Oxohexanoyl-[acp] + NADPH + H+ (R04953, EC 1.1.1.100). Catalysed by 3-oxoacyl-[acyl-carrier protein] reductase: ETR14_08300, ETR14_14870, ETR14_19555, fabG.
7) (3R)-3-Hydroxyhexanoyl-[acyl-carrier protein] => trans-Hex-2-enoyl-[acp]. (3R)-3-Hydroxyhexanoyl-[acyl-carrier protein] <=> trans-Hex-2-enoyl-[acp] + H2O (R04954, EC 4.2.1.59). Catalysed by 3-hydroxyacyl-[acyl-carrier-protein] dehydratase: fabZ.
8) trans-Hex-2-enoyl-[acp] => Hexanoyl-[acp]. Hexanoyl-[acp] + NAD+ <=> trans-Hex-2-enoyl-[acp] + NADH + H+ (R04955, EC 1.3.1.9). Catalysed by enoyl-[acyl-carrier protein] reductase I: fabI; enoyl-[acyl-carrier protein] reductase II: ETR14_03395. Alternatively: Hexanoyl-[acp] + NADP+ <=> trans-Hex-2-enoyl-[acp] + NADPH + H+ (R04956, EC 1.3.1.10). Catalysed by enoyl-[acyl-carrier protein] reductase I: fabI.
9) Hexanoyl-[acp] + Malonyl-[acyl-carrier protein] => 3-Oxooctanoyl-[acp]. Hexanoyl-[acp] + Malonyl-[acyl-carrier protein] <=> 3-Oxooctanoyl-[acp] + CO2 + Acyl-carrier protein (R04957, EC 2.3.1.179). Catalysed by 3-oxoacyl-[acyl-carrier-protein] synthase II: fabF.
10) 3-Oxooctanoyl-[acp] => (3R)-3-Hydroxyoctanoyl-[acyl-carrier protein]. (3R)-3-Hydroxyoctanoyl-[acyl-carrier protein] + NADP+ <=> 3-Oxooctanoyl-[acp] + NADPH + H+ (R04536, EC 1.1.1.100). Catalysed by 3-oxoacyl-[acyl-carrier protein] reductase: ETR14_08300, ETR14_14870, ETR14_19555, fabG.
11) (3R)-3-Hydroxyoctanoyl-[acyl-carrier protein] => trans-Oct-2-enoyl-[acp]. (3R)-3-Hydroxyoctanoyl-[acyl-carrier protein] <=> trans-Oct-2-enoyl-[acp] + H2O (R04537, EC 4.2.1.59). Catalysed by 3-hydroxyacyl-[acyl-carrier-protein] dehydratase: fabZ.
12) trans-Oct-2-enoyl-[acp] => Octanoyl-[acp]. Octanoyl-[acp] + NAD+ <=> trans-Oct-2-enoyl-[acp] + NADH + H+ (R04958, EC 1.3.1.9). Catalysed by enoyl-[acyl-carrier protein] reductase I: fabI; enoyl-[acyl-carrier protein] reductase II: ETR14_03395. Alternatively: Octanoyl-[acp] + NADP+ <=> trans-Oct-2-enoyl-[acp] + NADPH + H+ (R04959, EC 1.3.1.10). Catalysed by enoyl-[acyl-carrier protein] reductase I: fabI.
13) Octanoyl-[acp] + Malonyl-[acyl-carrier protein] => 3-Oxodecanoyl-[acp]. Octanoyl-[acp] + Malonyl-[acyl-carrier protein] <=> 3-Oxodecanoyl-[acp] + CO2 + Acyl-carrier protein (R04960, EC 2.3.1.179). Catalysed by 3-oxoacyl-[acyl-carrier-protein] synthase II: fabF.
14) 3-Oxodecanoyl-[acp] => (3R)-3-Hydroxydecanoyl-[acyl-carrier protein]. (3R)-3-Hydroxydecanoyl-[acyl-carrier protein] + NADP+ <=> 3-Oxodecanoyl-[acp] + NADPH (R04534, EC 1.1.1.100). Catalysed by 3-oxoacyl-[acyl-carrier protein] reductase: ETR14_08300, ETR14_14870, ETR14_19555, fabG.
15) (3R)-3-Hydroxydecanoyl-[acyl-carrier protein] => trans-Dec-2-enoyl-[acp]. (3R)-3-Hydroxydecanoyl-[acyl-carrier protein] <=> trans-Dec-2-enoyl-[acp] + H2O (R04535, EC 4.2.1.59). Catalysed by 3-hydroxyacyl-[acyl-carrier-protein] dehydratase: fabZ.
16) trans-Dec-2-enoyl-[acp] => Decanoyl-[acp]. Decanoyl-[acp] + NAD+ <=> trans-Dec-2-enoyl-[acp] + NADH + H+ (R04961, EC 1.3.1.9). Catalysed by enoyl-[acyl-carrier protein] reductase I: fabI; enoyl-[acyl-carrier protein] reductase II: ETR14_03395. Alternatively: Decanoyl-[acp] + NADP+ <=> trans-Dec-2-enoyl-[acp] + NADPH + H+ (R04962, EC 1.3.1.10). Catalysed by enoyl-[acyl-carrier protein] reductase I: fabI.
17) Decanoyl-[acp] + Malonyl-[acyl-carrier protein] => 3-Oxododecanoyl-[acp]. Decanoyl-[acp] + Malonyl-[acyl-carrier protein] <=> 3-Oxododecanoyl-[acp] + CO2 + Acyl-carrier protein (R04963, EC 2.3.1.179). Catalysed by 3-oxoacyl-[acyl-carrier-protein] synthase II: fabF.
18) 3-Oxododecanoyl-[acp] => (3R)-3-Hydroxydodecanoyl-[acyl-carrier protein]. (3R)-3-Hydroxydodecanoyl-[acyl-carrier protein] + NADP+ <=> 3-Oxododecanoyl-[acp] + NADPH + H+ (R04964, EC 1.1.1.100). Catalysed by 3-oxoacyl-[acyl-carrier protein] reductase: ETR14_08300, ETR14_14870, ETR14_19555, fabG.
19) (3R)-3-Hydroxydodecanoyl-[acyl-carrier protein] => trans-Dodec-2-enoyl-[acp]. (3R)-3-Hydroxydodecanoyl-[acyl-carrier protein] <=> trans-Dodec-2-enoyl-[acp] + H2O (R04965, EC 4.2.1.59). Catalysed by 3-hydroxyacyl-[acyl-carrier-protein] dehydratase: fabZ.
20) trans-Dodec-2-enoyl-[acp] => Dodecanoyl-[acyl-carrier protein]. Dodecanoyl-[acyl-carrier protein] + NAD+ <=> trans-Dodec-2-enoyl-[acp] + NADH + H+ (R04724, EC 1.3.1.9). Catalysed by enoyl-[acyl-carrier protein] reductase I: fabI; enoyl-[acyl-carrier protein] reductase II: ETR14_03395. Alternatively: Dodecanoyl-[acyl-carrier protein] + NADP+ <=> trans-Dodec-2-enoyl-[acp] + NADPH + H+ (R04725, EC 1.3.1.10). Catalysed by enoyl-[acyl-carrier protein] reductase I: fabI.
21) Dodecanoyl-[acyl-carrier protein] + Malonyl-[acyl-carrier protein] => 3-Oxotetradecanoyl-[acp]. Dodecanoyl-[acyl-carrier protein] + Malonyl-[acyl-carrier protein] <=> 3-Oxotetradecanoyl-[acp] + CO2 + Acyl-carrier protein (R04726, EC 2.3.1.179). Catalysed by 3-oxoacyl-[acyl-carrier-protein] synthase II: fabF.
22) 3-Oxotetradecanoyl-[acp] => (3R)-3-Hydroxytetradecanoyl-[acyl-carrier protein]. (3R)-3-Hydroxytetradecanoyl-[acyl-carrier protein] + NADP+ <=> 3-Oxotetradecanoyl-[acp] + NADPH + H+ (R04566, EC 1.1.1.100). Catalysed by 3-oxoacyl-[acyl-carrier protein] reductase: ETR14_08300, ETR14_14870, ETR14_19555, fabG.
23) (3R)-3-Hydroxytetradecanoyl-[acyl-carrier protein] => trans-Tetradec-2-enoyl-[acp]. (3R)-3-Hydroxytetradecanoyl-[acyl-carrier protein] <=> trans-Tetradec-2-enoyl-[acp] + H2O (R04568, EC 4.2.1.59). Catalysed by 3-hydroxyacyl-[acyl-carrier-protein] dehydratase: fabZ.
24) trans-Tetradec-2-enoyl-[acp] => Tetradecanoyl-[acp]. Tetradecanoyl-[acp] + NAD+ <=> trans-Tetradec-2-enoyl-[acp] + NADH + H+ (R04966, EC 1.3.1.9). Catalysed by enoyl-[acyl-carrier protein] reductase I: fabI; enoyl-[acyl-carrier protein] reductase II: ETR14_03395. Alternatively: Tetradecanoyl-[acp] + NADP+ <=> trans-Tetradec-2-enoyl-[acp] + NADPH + H+ (R04967, EC 1.3.1.10). Catalysed by enoyl-[acyl-carrier protein] reductase I: fabI.
25) Tetradecanoyl-[acp] + Malonyl-[acyl-carrier protein] => 3-Oxohexadecanoyl-[acp]. Tetradecanoyl-[acp] + Malonyl-[acyl-carrier protein] <=> 3-Oxohexadecanoyl-[acp] + CO2 + Acyl-carrier protein (R04968, EC 2.3.1.179). Catalysed by 3-oxoacyl-[acyl-carrier-protein] synthase II: fabF.
26) 3-Oxohexadecanoyl-[acp] => (3R)-3-Hydroxypalmitoyl-[acyl-carrier protein]. (3R)-3-Hydroxypalmitoyl-[acyl-carrier protein] + NADP+ <=> 3-Oxohexadecanoyl-[acp] + NADPH + H+ (R04543, EC 1.1.1.100). Catalysed by 3-oxoacyl-[acyl-carrier protein] reductase: ETR14_08300, ETR14_14870, ETR14_19555, fabG.
27) (3R)-3-Hydroxypalmitoyl-[acyl-carrier protein] => trans-Hexadec-2-enoyl-[acp]. (3R)-3-Hydroxypalmitoyl-[acyl-carrier protein] <=> trans-Hexadec-2-enoyl-[acp] + H2O (R04544, EC 4.2.1.59). Catalysed by 3-hydroxyacyl-[acyl-carrier-protein] dehydratase: fabZ.
28) trans-Hexadec-2-enoyl-[acp] => Hexadecanoyl-[acp]. Hexadecanoyl-[acp] + NAD+ <=> trans-Hexadec-2-enoyl-[acp] + NADH + H+ (R04969, EC 1.3.1.9). Catalysed by enoyl-[acyl-carrier protein] reductase I: fabI; enoyl-[acyl-carrier protein] reductase II: ETR14_03395. Alternatively: Hexadecanoyl-[acp] + NADP+ <=> trans-Hexadec-2-enoyl-[acp] + NADPH + H+ (R04970, EC 1.3.1.10). Catalysed by enoyl-[acyl-carrier protein] reductase I: fabI.

[beta-Oxidation (module M00087, complete in this genome)]
1) Palmitoyl-CoA => trans-Hexadec-2-enoyl-CoA. Palmitoyl-CoA + FAD <=> trans-Hexadec-2-enoyl-CoA + FADH2 (R01279, EC 1.3.8.7). Catalysed by acyl-CoA dehydrogenase: ETR14_18555.
2) trans-Hexadec-2-enoyl-CoA <=> (S)-3-Hydroxyhexadecanoyl-CoA. (S)-3-Hydroxyhexadecanoyl-CoA <=> trans-Hexadec-2-enoyl-CoA + H2O (R04738, EC 4.2.1.17). Catalysed by enoyl-CoA hydratase: ETR14_00805.
3) (S)-3-Hydroxyhexadecanoyl-CoA <=> 3-Oxopalmitoyl-CoA. (S)-3-Hydroxyhexadecanoyl-CoA + NAD+ <=> 3-Oxopalmitoyl-CoA + NADH + H+ (R04737, EC 1.1.1.35). Catalysed by 3-hydroxyacyl-CoA dehydrogenase: ETR14_16715, ETR14_18540.
4) 3-Oxopalmitoyl-CoA <=> Tetradecanoyl-CoA + Acetyl-CoA. Tetradecanoyl-CoA + Acetyl-CoA <=> CoA + 3-Oxopalmitoyl-CoA (R03991, EC 2.3.1.16). Catalysed by acetyl-CoA acyltransferase: ETR14_08685, ETR14_21435, ETR14_16710.
5) Tetradecanoyl-CoA => trans-Tetradec-2-enoyl-CoA. Tetradecanoyl-CoA + FAD <=> trans-Tetradec-2-enoyl-CoA + FADH2 (R03990, EC 1.3.8.7). Catalysed by acyl-CoA dehydrogenase: ETR14_18555.
6) trans-Tetradec-2-enoyl-CoA <=> (S)-3-Hydroxytetradecanoyl-CoA. (S)-3-Hydroxytetradecanoyl-CoA <=> trans-Tetradec-2-enoyl-CoA + H2O (R04740, EC 4.2.1.17). Catalysed by enoyl-CoA hydratase: ETR14_00805.
7) (S)-3-Hydroxytetradecanoyl-CoA <=> 3-Oxotetradecanoyl-CoA. (S)-3-Hydroxytetradecanoyl-CoA + NAD+ <=> 3-Oxotetradecanoyl-CoA + NADH (R04739, EC 1.1.1.35). Catalysed by 3-hydroxyacyl-CoA dehydrogenase: ETR14_16715, ETR14_18540.
8) 3-Oxotetradecanoyl-CoA <=> Lauroyl-CoA + Acetyl-CoA. Lauroyl-CoA + Acetyl-CoA <=> CoA + 3-Oxotetradecanoyl-CoA (R03858, EC 2.3.1.16). Catalysed by acetyl-CoA acyltransferase: ETR14_08685, ETR14_21435, ETR14_16710.
9) Lauroyl-CoA => 2-trans-Dodecenoyl-CoA. Lauroyl-CoA + FAD <=> 2-trans-Dodecenoyl-CoA + FADH2 (R03857, EC 1.3.8.7). Catalysed by acyl-CoA dehydrogenase: ETR14_18555.
10) 2-trans-Dodecenoyl-CoA <=> (S)-3-Hydroxydodecanoyl-CoA. (S)-3-Hydroxydodecanoyl-CoA <=> 2-trans-Dodecenoyl-CoA + H2O (R04170, EC 4.2.1.17). Catalysed by enoyl-CoA hydratase: ETR14_00805.
11) (S)-3-Hydroxydodecanoyl-CoA <=> 3-Oxododecanoyl-CoA. (S)-3-Hydroxydodecanoyl-CoA + NAD+ <=> 3-Oxododecanoyl-CoA + NADH + H+ (R04741, EC 1.1.1.35). Catalysed by 3-hydroxyacyl-CoA dehydrogenase: ETR14_16715, ETR14_18540.
12) 3-Oxododecanoyl-CoA <=> Decanoyl-CoA + Acetyl-CoA. Decanoyl-CoA + Acetyl-CoA <=> CoA + 3-Oxododecanoyl-CoA (R04742, EC 2.3.1.16). Catalysed by acetyl-CoA acyltransferase: ETR14_08685, ETR14_21435, ETR14_16710.
13) Decanoyl-CoA => trans-Dec-2-enoyl-CoA. Decanoyl-CoA + FAD <=> trans-Dec-2-enoyl-CoA + FADH2 (R04754, EC 1.3.8.7). Catalysed by acyl-CoA dehydrogenase: ETR14_18555.
14) trans-Dec-2-enoyl-CoA <=> (S)-Hydroxydecanoyl-CoA. (S)-Hydroxydecanoyl-CoA <=> trans-Dec-2-enoyl-CoA + H2O (R04744, EC 4.2.1.17). Catalysed by enoyl-CoA hydratase: ETR14_00805.
15) (S)-Hydroxydecanoyl-CoA <=> 3-Oxodecanoyl-CoA. (S)-Hydroxydecanoyl-CoA + NAD+ <=> 3-Oxodecanoyl-CoA + NADH + H+ (R04743, EC 1.1.1.35). Catalysed by 3-hydroxyacyl-CoA dehydrogenase: ETR14_16715, ETR14_18540.
16) 3-Oxodecanoyl-CoA <=> Octanoyl-CoA + Acetyl-CoA. Octanoyl-CoA + Acetyl-CoA <=> CoA + 3-Oxodecanoyl-CoA (R03778, EC 2.3.1.16). Catalysed by acetyl-CoA acyltransferase: ETR14_08685, ETR14_21435, ETR14_16710.
17) Octanoyl-CoA => trans-Oct-2-enoyl-CoA. Octanoyl-CoA + FAD <=> trans-Oct-2-enoyl-CoA + FADH2 (R03777, EC 1.3.8.7). Catalysed by acyl-CoA dehydrogenase: ETR14_18555.
18) trans-Oct-2-enoyl-CoA <=> (S)-3-Hydroxyoctanoyl-CoA. (S)-3-Hydroxyoctanoyl-CoA <=> trans-Oct-2-enoyl-CoA + H2O (R04746, EC 4.2.1.17). Catalysed by enoyl-CoA hydratase: ETR14_00805.
19) (S)-3-Hydroxyoctanoyl-CoA <=> 3-Oxooctanoyl-CoA. (S)-3-Hydroxyoctanoyl-CoA + NAD+ <=> 3-Oxooctanoyl-CoA + NADH + H+ (R04745, EC 1.1.1.35). Catalysed by 3-hydroxyacyl-CoA dehydrogenase: ETR14_16715, ETR14_18540.
20) 3-Oxooctanoyl-CoA <=> Hexanoyl-CoA + Acetyl-CoA. Hexanoyl-CoA + Acetyl-CoA <=> CoA + 3-Oxooctanoyl-CoA (R04747, EC 2.3.1.16). Catalysed by acetyl-CoA acyltransferase: ETR14_08685, ETR14_21435, ETR14_16710.
21) Hexanoyl-CoA => trans-Hex-2-enoyl-CoA. Hexanoyl-CoA + FAD <=> trans-Hex-2-enoyl-CoA + FADH2 (R04751, EC 1.3.8.7). Catalysed by acyl-CoA dehydrogenase: ETR14_18555.
22) trans-Hex-2-enoyl-CoA <=> (S)-Hydroxyhexanoyl-CoA. (S)-Hydroxyhexanoyl-CoA <=> trans-Hex-2-enoyl-CoA + H2O (R04749, EC 4.2.1.17). Catalysed by enoyl-CoA hydratase: ETR14_00805.
23) (S)-Hydroxyhexanoyl-CoA <=> 3-Oxohexanoyl-CoA. (S)-Hydroxyhexanoyl-CoA + NAD+ <=> 3-Oxohexanoyl-CoA + NADH + H+ (R04748, EC 1.1.1.35). Catalysed by 3-hydroxyacyl-CoA dehydrogenase: ETR14_16715, ETR14_18540.
24) 3-Oxohexanoyl-CoA <=> Butanoyl-CoA + Acetyl-CoA. Acetyl-CoA + Butanoyl-CoA <=> CoA + 3-Oxohexanoyl-CoA (R01177, EC 2.3.1.16, 2.3.1.9). Catalysed by acetyl-CoA C-acetyltransferase: ETR14_00495, ETR14_02570, ETR14_08685, ETR14_21435; acetyl-CoA acyltransferase: ETR14_08685, ETR14_21435, ETR14_16710.
25) Butanoyl-CoA <=> Crotonoyl-CoA. Butanoyl-CoA + FAD <=> FADH2 + Crotonoyl-CoA (R01175, EC 1.3.8.7). Catalysed by acyl-CoA dehydrogenase: ETR14_18555.
26) Crotonoyl-CoA <=> (S)-3-Hydroxybutanoyl-CoA. (S)-3-Hydroxybutanoyl-CoA <=> Crotonoyl-CoA + H2O (R03026, EC 4.2.1.17). Catalysed by enoyl-CoA hydratase: ETR14_00805.
27) (S)-3-Hydroxybutanoyl-CoA <=> Acetoacetyl-CoA. (S)-3-Hydroxybutanoyl-CoA + NAD+ <=> Acetoacetyl-CoA + NADH + H+ (R01975, EC 1.1.1.35). Catalysed by 3-hydroxyacyl-CoA dehydrogenase: ETR14_16715, ETR14_18540.
28) Acetoacetyl-CoA <=> Acetyl-CoA. 2 Acetyl-CoA <=> CoA + Acetoacetyl-CoA (R00238, EC 2.3.1.16, 2.3.1.9). Catalysed by acetyl-CoA C-acetyltransferase: ETR14_00495, ETR14_02570, ETR14_08685, ETR14_21435; acetyl-CoA acyltransferase: ETR14_08685, ETR14_21435, ETR14_16710.

[Fatty acid biosynthesis, initiation (module M00082, complete in this genome)]
1) Acetyl-CoA => Malonyl-CoA. ATP + Acetyl-CoA + HCO3- <=> ADP + Orthophosphate + Malonyl-CoA (R00742, EC 6.4.1.2). Catalysed by acetyl-CoA carboxylase, biotin carboxylase subunit: accC (ETR14_19960); acetyl-CoA carboxylase carboxyl transferase subunit alpha: ETR14_21775; acetyl-CoA carboxylase carboxyl transferase subunit beta: ETR14_21560; acetyl-CoA carboxylase biotin carboxyl carrier protein: accB (ETR14_19965).
2) Malonyl-CoA => Malonyl-[acyl-carrier protein]. Malonyl-CoA + Acyl-carrier protein <=> CoA + Malonyl-[acyl-carrier protein] (R01626, EC 2.3.1.39). Catalysed by [acyl-carrier-protein] S-malonyltransferase: fabD (ETR14_25375).
3) From the substrate of step 1: Acetyl-CoA => Acetyl-[acyl-carrier protein]. Reaction R01624.
4) Acetyl-[acyl-carrier protein] + Malonyl-[acyl-carrier protein] => Acetoacetyl-[acp]. Reaction R04355 (fabF), as in step 1 of module M00083.
- Alternative to steps 3-4: Acetyl-CoA + Malonyl-[acyl-carrier protein] => Acetoacetyl-[acp]. Acetyl-CoA + Malonyl-[acyl-carrier protein] <=> Acetoacetyl-[acp] + CoA + CO2 (R10707, EC 2.3.1.180). Catalysed by 3-oxoacyl-[acyl-carrier-protein] synthase III: ETR14_09805.

[Further reactions]
- Hexadecanoic acid => Palmitoyl-CoA. ATP + Hexadecanoic acid + CoA <=> AMP + Palmitoyl-CoA + Diphosphate (R01280, EC 6.2.1.3). Catalysed by long-chain-fatty-acid---CoA ligase: ETR14_11040, ETR14_16705.
- Hexadecanoyl-[acp] => 3-Oxostearoyl-[acp]. Hexadecanoyl-[acp] + Malonyl-[acyl-carrier protein] <=> 3-Oxostearoyl-[acp] + Acyl-carrier protein + CO2 (R07762, EC 2.3.1.179). Catalysed by 3-oxoacyl-[acyl-carrier-protein] synthase II: fabF.
- 3-Oxostearoyl-[acp] => (3R)-3-Hydroxyoctadecanoyl-[acyl-carrier protein]. 3-Oxostearoyl-[acp] + NADPH + H+ <=> (3R)-3-Hydroxyoctadecanoyl-[acyl-carrier protein] + NADP+ (R07763, EC 1.1.1.100). Catalysed by 3-oxoacyl-[acyl-carrier protein] reductase: ETR14_08300, ETR14_14870, ETR14_19555, fabG.
- (3R)-3-Hydroxyoctadecanoyl-[acyl-carrier protein] => (2E)-Octadecenoyl-[acp]. (3R)-3-Hydroxyoctadecanoyl-[acyl-carrier protein] <=> (2E)-Octadecenoyl-[acp] + H2O (R07764, EC 2.3.1.-, 4.2.1.-). Catalysed by 3-hydroxyacyl-[acyl-carrier-protein] dehydratase: fabZ.
- (2E)-Octadecenoyl-[acp] => Octadecanoyl-[acyl-carrier protein]. (2E)-Octadecenoyl-[acp] + NADH + H+ <=> Octadecanoyl-[acyl-carrier protein] + NAD+ (R07765, EC 1.3.1.9). Catalysed by enoyl-[acyl-carrier protein] reductase I: fabI; enoyl-[acyl-carrier protein] reductase II: ETR14_03395.

[Modules complete in this genome]
- beta-Oxidation, acyl-CoA synthesis (M00086)
- Fatty acid biosynthesis, initiation (M00082)
- Fatty acid biosynthesis, elongation (M00083)
- beta-Oxidation (M00087)

[Related pathways]
- Citrate cycle (TCA cycle)
